filtered-Reactions.tbl (DriesClose/Validation-PaRMMoSaHN): L-phenylalanine degradation VI (Stickland reaction)
Organism: an organism or community that the file does not name
3 reactions and 3 genes.

1. L-Tryptophan:2-oxoglutarate aminotransferase (rxn00483_c0), EC 2.6.1.1, 2.6.1.57, 2.6.1.27
   2-Oxoglutarate + L-Tryptophan <-> L-Glutamate + Indolepyruvate  (cytosol)
   Genes: MAHDIM_00625 or MAHDIM_01400 or MAHDIM_10410

2. L-Phenylalanine:2-oxoglutarate aminotransferase (rxn00493_c0), EC 2.6.1.1, 2.6.1.57, 2.6.1.27
   2-Oxoglutarate + L-Phenylalanine <-> L-Glutamate + Phenylpyruvate  (cytosol)
   Genes: MAHDIM_00625 or MAHDIM_01400 or MAHDIM_10410

3. 5-Hydroxy-L-tryptophan:2-oxoglutarate aminotransferase (rxn01947_c0), EC 2.6.1.1, 2.6.1.57, 2.6.1.27
   2-Oxoglutarate + 5-Hydroxy-L-tryptophan <-> L-Glutamate + 5-Hydroxyindolepyruvate  (cytosol)
   Genes: MAHDIM_00625 or MAHDIM_01400 or MAHDIM_10410